Citrate cycle (TCA cycle) in Neisseria weaveri
Subsystem of 28091.9 (emmamglass/ProbioticsAndWomensHealth), a genome-scale metabolic model of Neisseria weaveri. It holds 11 reactions and 16 genes.
The model file names no subsystems; reactions are grouped by the subsystem or pathway that their identifiers have in BiGG, VMH, KEGG or MetaCyc, so a group may be only a fragment of its pathway.
Identifiers like nwe:SAMEA3174300_0886 are KEGG genes, often of other species, which seem to stand in for this genome's matching genes.

1. Complex_II (rxn30643_c), EC 1.3.5.1
   Succinate + Q <=> QH2 + Fumarate  (cytosol)
   Genes: nwe:SAMEA3174300_0886 or lhk:LHK_02418 or nwe:SAMEA3174300_0885 or nwe:SAMEA3174300_0884 or nwe:SAMEA3174300_0883

2. Fumarate Hydratase (rxn33856_c), EC 4.2.1.2
   L-Malate <=> H2O + Fumarate  (cytosol)
   Genes: nwe:SAMEA3174300_1483 or nzo:SAMEA4504057_2286 or ccv:CCV52592_0433

3. 2-oxoacid dehydrogenase family protein (rxn31235_c), EC 2.3.1.61
   Succinyl-CoA + Dihydrolipoamide-E <=> S-Succinyldihydrolipoamide-E + CoA  (cytosol)
   Genes: nwe:SAMEA3174300_0879

4. 2-oxoglutarate dehydrogenase E1 component, putative / oxoglutarate decarboxylase, putative / alpha-ketoglutaric dehydrogenase, putative (rxn31243_c), EC 1.2.4.2
   3-Carboxy-1-hydroxypropyl-ThPP + Enzyme N6-(lipoyl)lysine <=> TPP + S-Succinyldihydrolipoamide-E  (cytosol)
   Genes: nwe:SAMEA3174300_0880

5. 2-Oxoglutarate Dehydrogenase E1 Component, Putative / Oxoglutarate Decarboxylase, Putative / Alpha-Ketoglutaric Dehydrogenase, Putative (rxn31217_c), EC 1.2.4.2
   2-Oxoglutarate + TPP + H+ => 3-Carboxy-1-hydroxypropyl-ThPP + CO2  (cytosol)
   Genes: nwe:SAMEA3174300_0880

6. Malate Dehydrogenase (Nad) (rxn34245_c), EC 1.1.1.299, 1.1.1.37
   NAD + L-Malate <=> NADH + Oxaloacetate + H+  (cytosol)
   Genes: nwe:SAMEA3174300_0887

7. Citrate Synthase (rxn34204_c), EC 2.3.3.1, 2.3.3.16, 2.3.3.3
   H2O + Acetyl-CoA + Oxaloacetate => CoA + H+ + Citrate  (cytosol)
   Genes: nwe:SAMEA3174300_0881 or vtu:IX91_24070

8. Aconitate Hydratase (rxn33231_c), EC 4.2.1.3, 4.2.1.4
   Citrate <=> H2O + cis-Aconitate  (cytosol)
   Genes: nwe:SAMEA3174300_1480 or dex:HWD60_11570

9. Aconitate Hydratase, Cytoplasmic, Putative / Citrate Hydro-Lyase/Aconitase, Putative (rxn34304_c), EC 4.2.1.3
   cis-Aconitate + H2O <=> Isocitrate  (cytosol)
   Genes: nwe:SAMEA3174300_1480 or dex:HWD60_11570

10. Isocitrate:Nadp+ Oxidoreductase (rxn32171_c), EC 1.1.1.42
   NADP + Isocitrate <=> NADPH + H+ + Oxalosuccinate  (cytosol)
   Genes: nwe:SAMEA3174300_0418

11. IDH (ambiguous) (rxn25051_c), EC 1.1.1.42, 4.1.1.-
   Oxalosuccinate + H+ => CO2 + 2-Oxoglutarate  (cytosol)
   Genes: nwe:SAMEA3174300_0418